Folate biosynthesis in Carnobacterium maltaromaticum LMA28
Subsystem of KBase model GCF_000317975.2, a genome-scale metabolic model of Carnobacterium maltaromaticum LMA28. It holds 9 reactions and 3 genes.
The model file names no subsystems; reactions are grouped by the subsystem or pathway that their identifiers have in BiGG, VMH, KEGG or MetaCyc, so a group may be only a fragment of its pathway.

1. 5,6,7,8-tetrahydrobiopterin:NAD+ oxidoreductase (rxn01313_c0), EC 1.5.1.34, 1.6.99.7
   NADH + H+ + Dihydrobiopterin <=> NAD + Tetrahydrobiopterin  (cytosol)
   Genes: BN424_RS14755
   KEGG R01793

2. 5,6,7,8-tetrahydrobiopterin:NADP+ oxidoreductase (rxn01314_c0), EC 1.5.1.34
   NADPH + H+ + Dihydrobiopterin <=> NADP + Tetrahydrobiopterin  (cytosol)
   Genes: BN424_RS14755
   KEGG R01794

3. chorismate:L-glutamine aminotransferase (rxn01257_c0), EC 2.6.1.85
   L-Glutamine + Chorismate <=> L-Glutamate + ADC  (cytosol)
   Genes: BN424_RS07875
   KEGG R01716

4. 7,8-dihydropteroate:L-glutamate ligase (ADP-forming) (rxn01603_c0), EC 6.3.2.12, 6.3.2.17
   ATP + L-Glutamate + Dihydropteroate => ADP + Phosphate + H+ + Dihydrofolate  (cytosol)
   Genes: BN424_RS05965
   KEGG R02237

5. Tetrahydrofolate:L-glutamate gamma-ligase (ADP-forming) (rxn00689_c0), EC 6.3.2.17
   ATP + L-Glutamate + Tetrahydrofolate => ADP + Phosphate + H+ + THF-L-glutamate  (cytosol)
   Genes: BN424_RS05965
   KEGG R00942

6. 4-amino-4-deoxychorismate pyruvate-lyase (rxn03841_c0), EC 4.1.3.38
   ADC => Pyruvate + H+ + ABEE  (cytosol)
   KEGG R05553

7. 2-amino-4-hydroxy-6-hydroxymethyl-7,8-dihydropteridine:4-aminobenzoate 2-amino-4-hydroxydihydropteridine-6-methenyltransferase (rxn02200_c0), EC 2.5.1.15
   ABEE + 6-hydroxymethyl dihydropterin => H2O + Dihydropteroate  (cytosol)
   KEGG R03066

8. 2-Amino-4-hydroxy-6-(erythro-1,2,3-trihydroxypropyl) dihydropteridine triphosphate phosphohydrolase (alkaline optimum) (rxn03167_c0), EC 3.1.3.1
   3 H2O + 7,8-Dihydroneopterin 3'-triphosphate => 3 Phosphate + 3 H+ + Dihydroneopterin  (cytosol)
   KEGG R04620

9. 2-amino-4-hydroxy-6-(D-erythro-1,2,3-trihydroxypropyl)-7,8-dihydropteridine glycolaldehyde-lyase (rxn02504_c0), EC 4.1.2.25
   Dihydroneopterin => Glycolaldehyde + 6-hydroxymethyl dihydropterin  (cytosol)
   KEGG R03504

Genes: BN424_RS14755, BN424_RS07875, BN424_RS05965